iEKO11_1354 (pascalaldo/bigg_models_data): Transport, Outer Membrane
Organism: an organism or community that the file does not name
46 reactions and 25 genes.
The model file names no subsystems; reactions are grouped by the subsystem or pathway that their identifiers have in BiGG, VMH, KEGG or MetaCyc, so a group may be only a fragment of its pathway.

reaction | equation | compartment | EC | gene rule | PMID
14GLUCANtexi: 1,4-alpha-D-glucan transport via diffusion (extracellular to periplasm) irreversible | 1,4-alpha-D-glucan [extracellular space] => 1,4-alpha-D-glucan [periplasm] | several | 2.4.1.161 | EKO11_4286 | -
ACNAMtex: N-acetylneuraminate transport via diffusion (extracellular to periplasm) | N-Acetylneuraminate [extracellular space] <=> N-Acetylneuraminate [periplasm] | several | - | EKO11_4005 or EKO11_2901 or EKO11_1540 | -
ADNtex: adenosine transport via diffusion (extracellular to periplasm) | Adenosine [extracellular space] <=> Adenosine [periplasm] | several | - | EKO11_3438 | -
ADOCBLtonex: Adenosylcobalimin transport via ton system (extermal) | Adenosylcobalamin [extracellular space] + H+ [periplasm] => Adenosylcobalamin [periplasm] + H+ [cytosol] | several | - | EKO11_4346 and (EKO11_2599 and EKO11_0710 and EKO11_0709) | -
ARBTNtex: aerobactin secretion (to extracellular) | aerobactin minus Fe3 [periplasm] + H+ [periplasm] => aerobactin minus Fe3 [extracellular space] + H+ [cytosol] | several | - | - | -
ARBTNtonex: aerobactin transport via ton system (extracellular) | Aerobactin [extracellular space] + H+ [periplasm] => Aerobactin [periplasm] + H+ [cytosol] | several | - | - | -
CBItonex: Cobinamide transport via ton system (extermal) | Cobinamide [extracellular space] + H+ [periplasm] => Cobinamide [periplasm] + H+ [cytosol] | several | - | EKO11_4346 and (EKO11_2599 and EKO11_0710 and EKO11_0709) | -
CBL1tonex: Cob(1)alamin transport via ton system (extermal) | Cob(I)alamin [extracellular space] + H+ [periplasm] => Cob(I)alamin [periplasm] + H+ [cytosol] | several | - | EKO11_4346 and (EKO11_2599 and EKO11_0710 and EKO11_0709) | -
CMtpp: Chloramphenicol transport via TolC system | Chloramphenicol [periplasm] + H+ [periplasm] => Chloramphenicol [extracellular space] + H+ [cytosol] | several | - | (EKO11_3384 and EKO11_0226 and EKO11_0683) or (EKO11_3384 and EKO11_1268 and EKO11_0683) | -
CPGNtonex: Coprogen transport via ton system (extracellular) | coprogen [extracellular space] + H+ [periplasm] => coprogen [periplasm] + H+ [cytosol] | several | - | EKO11_2732 and (EKO11_2599 and EKO11_0710 and EKO11_0709) | -
CUt3: copper transport out via proton antiport | Cu+ [cytosol] + H+ [extracellular space] => Cu+ [extracellular space] + H+ [cytosol] | several | - | EKO11_3295 and EKO11_3294 and EKO11_3293 and EKO11_3292 | -
DADNtex: deoxyadenosine transport via diffusion (extracellular to periplasm) | Deoxyadenosine [extracellular space] <=> Deoxyadenosine [periplasm] | several | - | EKO11_3438 | -
DCYTtex: deoxycytidine transport via diffusion (extracellular to periplasm) | Deoxycytidine [extracellular space] <=> Deoxycytidine [periplasm] | several | - | EKO11_3438 | -
DDCAtexi: Fatty acid (dodecanoate) transport via facilitated irreversible diffusion (extracellular to periplasm) | Dodecanoate (n-C12:0) [extracellular space] => Dodecanoate (n-C12:0) [periplasm] | several | - | EKO11_1422 | -
DOXRBCNtpp: Doxorubicin transport via TolC system | doxorubicin [periplasm] + H+ [periplasm] => doxorubicin [extracellular space] + H+ [cytosol] | several | - | (EKO11_3384 and EKO11_0226 and EKO11_0683) or (EKO11_3384 and EKO11_1268 and EKO11_0683) | -
DURItex: deoxyuridine transport via diffusion (extracellular to periplasm) | Deoxyuridine [extracellular space] <=> Deoxyuridine [periplasm] | several | - | EKO11_3438 | -
FE3DHBZStonex: ferric 2,3-dihydroxybenzoylserine transport via ton system (extracellular) | ferric 2,3-dihydroxybenzoylserine [extracellular space] + H+ [periplasm] => ferric 2,3-dihydroxybenzoylserine [periplasm] + H+ [cytosol] | several | - | (EKO11_3081 and (EKO11_2599 and EKO11_0710 and EKO11_0709)) or (EKO11_1599 and (EKO11_2599 and EKO11_0710 and EKO11_0709)) | -
FE3HOXtonex: Fe(III)hydroxamine transport via ton system (extracellular) | Fe(III)hydroxamate [extracellular space] + H+ [periplasm] => Fe(III)hydroxamate [periplasm] + H+ [cytosol] | several | - | EKO11_3766 and (EKO11_2599 and EKO11_0710 and EKO11_0709) | -
FECRMtonex: ferrichrome transport via ton system (extracellular) | Ferrichrome [extracellular space] + H+ [periplasm] => Ferrichrome [periplasm] + H+ [cytosol] | several | - | EKO11_3766 and (EKO11_2599 and EKO11_0710 and EKO11_0709) | -
FEENTERtonex: Fe-enterobactin transport via ton system (extracellular) | Fe-enterobactin [extracellular space] + H+ [periplasm] => Fe-enterobactin [periplasm] + H+ [cytosol] | several | - | EKO11_3282 and (EKO11_2599 and EKO11_0710 and EKO11_0709) | -
FEOXAMtonex: ferroxamine transport via ton system (extracellular) | ferroxamine [extracellular space] + H+ [periplasm] => ferroxamine [periplasm] + H+ [cytosol] | several | - | EKO11_3766 and (EKO11_2599 and EKO11_0710 and EKO11_0709) | -
FUSAtpp: Fusidic acid transport via TolC system | fusidic acid [periplasm] + H+ [periplasm] => fusidic acid [extracellular space] + H+ [cytosol] | several | - | (EKO11_3384 and EKO11_0226 and EKO11_0683) or (EKO11_3384 and EKO11_1268 and EKO11_0683) | -
GUAtex: Guanine transport via diffusion (extracellular to periplasm) | Guanine [extracellular space] <=> Guanine [periplasm] | several | - | EKO11_3438 | -
HDCAtexi: Hexadecanoate transport via facilitated irreversible diffusion (extracellular to periplasm) | Hexadecanoate (n-C16:0) [extracellular space] => Hexadecanoate (n-C16:0) [periplasm] | several | - | EKO11_1422 | -
HDCEAtexi: Hexadecenoate transport via facilitated irreversible diffusion (extracellular to periplasm) | Hexadecenoate (n-C16:1) [extracellular space] => Hexadecenoate (n-C16:1) [periplasm] | several | - | EKO11_1422 | -
INStex: inosine transport via diffusion (extracellular to periplasm) | Inosine [extracellular space] <=> Inosine [periplasm] | several | - | EKO11_3438 | -
MALTHXtexi: maltohexaose transport via diffusion (extracellular to periplasm) irreversible | Maltohexaose [extracellular space] => Maltohexaose [periplasm] | several | - | EKO11_4286 | -
MALTPTtexi: maltopentaoseMaltotriose transport via diffusion (extracellular to periplasm) irreversible | Maltopentaose [extracellular space] => Maltopentaose [periplasm] | several | - | EKO11_4286 | -
MALTTRtexi: Maltotriose transport via diffusion (extracellular to periplasm) irreversible | Maltotriose [extracellular space] => Maltotriose [periplasm] | several | - | EKO11_4286 | -
MALTTTRtexi: maltotetraoseMaltotriose transport via diffusion (extracellular to periplasm) irreversible | Maltotetraose [extracellular space] => Maltotetraose [periplasm] | several | - | EKO11_4286 | -
MALTtexi: maltoseMaltotriose transport via diffusion (extracellular to periplasm) irreversible | Maltose [extracellular space] => Maltose [periplasm] | several | - | EKO11_4286 | -
MINCYCtpp: Minocycline transport via TolC system | H+ [periplasm] + minocycline [periplasm] => H+ [cytosol] + minocycline [extracellular space] | several | - | (EKO11_3384 and EKO11_0226 and EKO11_0683) or (EKO11_3384 and EKO11_1268 and EKO11_0683) | -
MINOHPtexi: myo-inositol phosphate transport via diffusion (extracellular to periplasm) | myo-Inositol hexakisphosphate [extracellular space] => myo-Inositol hexakisphosphate [periplasm] | several | - | - | -
OCDCAtexi: Octadecanoate transport via facilitated irreversible diffusion (extracellular to periplasm) | octadecanoate (n-C18:0) [extracellular space] => octadecanoate (n-C18:0) [periplasm] | several | - | EKO11_1422 | -
OCDCEAtexi: Octadecenoate (n-C18:1) transport via facilitated irreversible diffusion (extracellular to periplasm) | octadecenoate (n-C18:1) [extracellular space] => octadecenoate (n-C18:1) [periplasm] | several | - | EKO11_1422 | -
PHEMEtiex: protoheme transport irreversible out via diffusion (periplasm to extracellular) | Protoheme [periplasm] => Protoheme [extracellular space] | several | - | - | -
TTDCAtexi: Tetradecanoate transport via facilitated irreversible diffusion (extracellular to periplasm) | tetradecanoate (n-C14:0) [extracellular space] => tetradecanoate (n-C14:0) [periplasm] | several | - | EKO11_1422 | -
TTDCEAtexi: Tetradecenoate transport via facilitated irreversible diffusion (extracellular to periplasm) | tetradecenoate (n-C14:1) [extracellular space] => tetradecenoate (n-C14:1) [periplasm] | several | - | EKO11_1422 | -
TTRCYCtpp: Tetracycline transport via TolC system | H+ [periplasm] + tetracycline [periplasm] => H+ [cytosol] + tetracycline [extracellular space] | several | - | (EKO11_3384 and EKO11_0226 and EKO11_0683) or (EKO11_3384 and EKO11_1268 and EKO11_0683) | -
URItex: uridine transport via diffusion (extracellular to periplasm) | Uridine [extracellular space] <=> Uridine [periplasm] | several | - | EKO11_3438 | -
SALCHS4FEtonex: Salmochelin S4 Fe III transport via ton system extracellular | H+ [periplasm] + Salmochelin-S4-Fe-III [extracellular space] => H+ [cytosol] + Salmochelin-S4-Fe-III [periplasm] | several | - | (EKO11_3282 or EKO11_1599) and (EKO11_2599 and EKO11_0710 and EKO11_0709) | -
HPAtex: 4-hydroxyphenylacetate transport via diffusion (extracellular to periplasm) | 4-Hydroxyphenylacetate [extracellular space] <=> 4-Hydroxyphenylacetate [periplasm] | several | - | EKO11_3566 or EKO11_2901 or EKO11_2437 or EKO11_1540 | -
NOVBCNtex: Novobiocin transport via diffusion (extracellular to periplasm) | novobiocin [extracellular space] <=> novobiocin [periplasm] | several | - | none (spontaneous) | -
NOVBCNtpp: Novobiocin transport via TolC system | H+ [periplasm] + novobiocin [periplasm] => H+ [cytosol] + novobiocin [extracellular space] | several | - | (EKO11_3384 and EKO11_0226 and EKO11_0683) or (EKO11_3384 and EKO11_1268 and EKO11_0683) | -
RFAMPtex: Rifampin transport via diffusion (extracellular to periplasm) | rifampin [extracellular space] <=> rifampin [periplasm] | several | - | none (spontaneous) | -
RFAMPtpp: Rifampin transport via TolC system | H+ [periplasm] + rifampin [periplasm] => H+ [cytosol] + rifampin [extracellular space] | several | - | (EKO11_3384 and EKO11_0226 and EKO11_0683) or (EKO11_3384 and EKO11_1268 and EKO11_0683) | -

Genes: EKO11_4286, EKO11_4005, EKO11_2901, EKO11_1540, EKO11_3438, EKO11_4346, EKO11_2599, EKO11_0710, EKO11_0709, EKO11_3384, EKO11_0226, EKO11_0683, EKO11_1268, EKO11_2732, EKO11_3295, EKO11_3294, EKO11_3293, EKO11_3292, EKO11_1422, EKO11_3081, EKO11_1599, EKO11_3766, EKO11_3282, EKO11_3566, EKO11_2437